pyruvate fermentation to ethanol I in an organism or community that the file does not name
Subsystem of filtered-Reactions.tbl (DriesClose/Validation-PaRMMoSaHN), a genome-scale metabolic model of an organism or community that the file does not name. It holds 21 reactions and 9 genes.

1. Acetyl-CoA:formate C-acetyltransferase (rxn00157_c0), EC 2.3.1.54
   Pyruvate + CoA → Acetyl-CoA + Formate  (cytosol)
   Genes: NOEMGP_10350
   KEGG R00212; MetaNetX MNXR102514

2. acetaldehyde:NAD+ oxidoreductase (CoA-acetylating) (rxn00171_c0), EC 1.2.1.10
   NAD + CoA + Acetaldehyde ⇌ H+ + NADH + Acetyl-CoA  (cytosol)
   Genes: NOEMGP_11310 or NOEMGP_12045 or NOEMGP_12995
   KEGG R00228; MetaNetX MNXR95210

3. Ethanol:NAD+ oxidoreductase (rxn00543_c0), EC 1.1.1.1
   NAD + Ethanol ⇌ H+ + NADH + Acetaldehyde  (cytosol)
   Genes: NOEMGP_11310 or NOEMGP_12045 or NOEMGP_12995
   KEGG R00754; MetaNetX MNXR95725

4. Glycerol:NAD+ oxidoreductase (rxn00763_c0), EC 1.1.1.1
   NAD + Glycerol ⇌ H+ + NADH + D-Glyceraldehyde  (cytosol)
   Genes: NOEMGP_01005 or NOEMGP_01010 or NOEMGP_06640 or NOEMGP_11310 or NOEMGP_12045 or NOEMGP_12995
   KEGG R01036; MetaNetX MNXR95709

5. butanal:NAD+ oxidoreductase (CoA-acylating) (rxn00869_c0), EC 1.2.1.57
   NAD + CoA + Butanal ⇌ H+ + NADH + Butyryl-CoA  (cytosol)
   Genes: NOEMGP_11310 or NOEMGP_12045 or NOEMGP_12995
   KEGG R01172; MetaNetX MNXR96320

6. Retinol:NAD+ oxidoreductase (rxn01530_c0), EC 1.1.1.1
   NAD + Retinol ⇌ H+ + NADH + Retinal  (cytosol)
   Genes: NOEMGP_11310 or NOEMGP_12045 or NOEMGP_12995
   KEGG R02124; MetaNetX MNXR103439

7. Propane-1,3-diol:NAD+ 1-oxidoreductase (rxn01710_c0), EC 1.1.1.1
   H+ + NADH + Propanal ⇌ NAD + Optal  (cytosol)
   Genes: NOEMGP_11310 or NOEMGP_12045 or NOEMGP_12995 or NOEMGP_14250 or NOEMGP_14885
   KEGG R02377; MetaNetX MNXR95727

8. Phenylethylalcohol:NAD+ oxidoreductase (rxn01902_c0), EC 1.1.1.1
   NAD + 2-phenylethanol ⇌ H+ + NADH + alpha-Tolualdehyde  (cytosol)
   Genes: NOEMGP_11310 or NOEMGP_12045 or NOEMGP_12995
   KEGG R02611; MetaNetX MNXR95722

9. 4-Hydroxyphenylethanol:NAD+ oxidoreductase (rxn02996_c0), EC 1.1.1.1
   NAD + Tyrosol ⇌ H+ + NADH + 4-Hydroxyphenylacetaldehyde  (cytosol)
   Genes: NOEMGP_11310 or NOEMGP_12045 or NOEMGP_12995
   KEGG R04304; MetaNetX MNXR108795

10. rxn03282 (rxn03282_c0), EC 1.1.1.1
   NAD + 5beta-Cholestane-3alpha,7alpha,26-triol ⇌ H+ + NADH + 3alpha,7alpha-Dihydroxy-5beta-cholestan-26-al  (cytosol)
   Genes: NOEMGP_11310 or NOEMGP_12045 or NOEMGP_12995
   KEGG R04805; MetaNetX MNXR109129

11. 3,4-Dihydroxyphenylethyleneglycol:NAD+ oxidoreductase (rxn03333_c0), EC 1.1.1.1
   NAD + 3,4-Dihydroxyphenylethyleneglycol ⇌ H+ + NADH + 3,4-Dihydroxymandelaldehyde  (cytosol)
   Genes: NOEMGP_11310 or NOEMGP_12045 or NOEMGP_12995
   KEGG R04880; MetaNetX MNXR94833

12. 3-Methylbutanol:NAD(P) oxidoreductase (rxn03955_c0), EC 1.1.1.1
   NAD + Isoamyl alcohol ⇌ H+ + NADH + 3-Methylbutanal  (cytosol)
   Genes: NOEMGP_11310 or NOEMGP_12045 or NOEMGP_12995
   MetaNetX MNXR95720

13. 1-hydroxymethylnaphthalene:NAD+ oxidoreductase (rxn04726_c0), EC 1.1.1.1
   NAD + 1-Naphthalenemethanol ⇌ H+ + NADH + 1-Naphthaldehyde  (cytosol)
   Genes: NOEMGP_11310 or NOEMGP_12045 or NOEMGP_12995
   KEGG R06917; MetaNetX MNXR110642

14. (2-naphthyl)methanol:NAD+ oxidoreductase (rxn04736_c0), EC 1.1.1.1
   NAD + (2-Naphthyl)methanol ⇌ H+ + NADH + 2-Naphthaldehyde  (cytosol)
   Genes: NOEMGP_11310 or NOEMGP_12045 or NOEMGP_12995
   KEGG R06927; MetaNetX MNXR110652

15. propanoyl-CoA:formate C-propanoyltransferase (rxn04794_c0), EC 2.3.1.54
   CoA + 2-Oxobutyrate → Formate + Propionyl-CoA  (cytosol)
   Genes: NOEMGP_10350
   KEGG R06987; MetaNetX MNXR102135

16. Trichloroethanol:NAD+ oxidoreductase (rxn04908_c0), EC 1.1.1.1
   H+ + NADH + Chloral hydrate → H2O + NAD + Trichloroethanol  (cytosol)
   Genes: NOEMGP_11310 or NOEMGP_12045 or NOEMGP_12995
   KEGG R07105; MetaNetX MNXR110813

17. alcophosphamide:NAD+ oxidoreductase (rxn11809_c0), EC 1.1.1.1
   H+ + NADH + Aldophosphamide ⇌ NAD + Alcophosphamide  (cytosol)
   Genes: NOEMGP_11310 or NOEMGP_12045 or NOEMGP_12995
   KEGG R08281; MetaNetX MNXR111836

18. 2-phenyl-1,3-propanediol monocarbamate:NAD+ oxidoreductase (rxn11834_c0), EC 1.1.1.1
   NAD + 2-Phenyl-1,3-propanediol monocarbamate ⇌ H+ + NADH + 3-Carbamoyl-2-phenylpropionaldehyde  (cytosol)
   Genes: NOEMGP_11310 or NOEMGP_12045 or NOEMGP_12995
   KEGG R08306; MetaNetX MNXR111858

19. 4-hydroxy-5-phenyltetrahydro-1,3-oxazin-2-one:NAD+ oxidoreductase (rxn11838_c0), EC 1.1.1.1
   NAD + 4-Hydroxy-5-phenyltetrahydro-1,3-oxazin-2-one ⇌ H+ + NADH + 5-Phenyl-1,3-oxazinane-2,4-dione  (cytosol)
   Genes: NOEMGP_11310 or NOEMGP_12045 or NOEMGP_12995
   KEGG R08310; MetaNetX MNXR111862

20. trans-3-Chloro-2-propene-1-ol:NAD+ oxidoreductase (rxn14054_c0), EC 1.1.1.1
   NAD + trans-3-Chloro-2-propene-1-ol ⇌ H+ + NADH + 3-Chloroallyl aldehyde  (cytosol)
   Genes: NOEMGP_11310 or NOEMGP_12045 or NOEMGP_12995
   KEGG R05233; MetaNetX MNXR109409

21. cis-3-Chloro-2-propene-1-ol:NAD+ oxidoreductase (rxn14089_c0), EC 1.1.1.1
   NAD + cis-3-Chloro-2-propene-1-ol ⇌ H+ + NADH + cis-3-Chloroallyl aldehyde  (cytosol)
   Genes: NOEMGP_11310 or NOEMGP_12045 or NOEMGP_12995
   KEGG R05234; MetaNetX MNXR109410

Genes: NOEMGP_10350, NOEMGP_11310, NOEMGP_12045, NOEMGP_12995, NOEMGP_01005, NOEMGP_01010, NOEMGP_06640, NOEMGP_14250, NOEMGP_14885